Lactobacillus plantarum strain ATCC 8014 (Tjmoutinho/Lactobacillus): Pantothenate and CoA biosynthesis
Organism: Lactiplantibacillus plantarum
11 reactions and 8 genes.
The model file names no subsystems; reactions are grouped by the subsystem or pathway that their identifiers have in BiGG, VMH, KEGG or MetaCyc, so a group may be only a fragment of its pathway.

- ATP + PAN <-> ADP + H+ + 4-phosphopantothenate in the cytosol. ATP:pantothenate 4'-phosphotransferase (EC 2.7.1.33), encoded by 1590_._586_._peg_._2308 or 1590_._586_._peg_._2308.
- CTP + L-Cysteine + 4-phosphopantothenate -> PPi + CMP + 2 H+ + (R)-4'-Phosphopantothenoyl-L-cysteine in the cytosol. (R)-4'-Phosphopantothenate:L-cysteine ligase (EC 6.3.2.5), encoded by 1590_._586_._peg_._2909.
- ATP + N-Pantothenoylcysteine <-> ADP + H+ + (R)-4'-Phosphopantothenoyl-L-cysteine in the cytosol. ATP:pantothenate 4'-phosphotransferase (EC 2.7.1.33), encoded by 1590_._586_._peg_._2308.
- H+ + (R)-4'-Phosphopantothenoyl-L-cysteine -> CO2 + Phosphopantetheine in the cytosol. N-[(R)-4'-Phosphopantothenoyl]-L-cysteine carboxy-lyase (EC 4.1.1.36), encoded by 1590_._586_._peg_._2909 and 1590_._586_._peg_._2909.
- ATP + Phosphopantetheine <-> PPi + Dephospho-CoA in the cytosol. ATP:pantetheine-4'-phosphate adenylyltransferase (EC 2.7.7.3), encoded by 1590_._586_._peg_._623.
- ATP + Dephospho-CoA -> ADP + CoA + H+ in the cytosol. ATP:dephospho-CoA 3'-phosphotransferase (EC 2.7.1.24), encoded by 1590_._586_._peg_._2815.
- ATP + Pantetheine <-> ADP + H+ + Phosphopantetheine in the cytosol. ATP:pantothenate 4'-phosphotransferase (EC 2.7.1.33, 2.7.1.34), encoded by 1590_._586_._peg_._2308.
- ATP + L-Cysteine + 4-phosphopantothenate -> PPi + AMP + 2 H+ + (R)-4'-Phosphopantothenoyl-L-cysteine in the cytosol. (R)-4'-Phosphopantothenate:L-cysteine ligase (EC 6.3.2.5, 6.3.2.51), encoded by 1590_._586_._peg_._2909.
- NADP + Pantoate <-> NADPH + H+ + 2-Dehydropantoate in the cytosol. (R)-Pantoate:NADP+ 2-oxidoreductase (EC 1.1.1.169), encoded by (1590_._586_._peg_._1110 or 1590_._586_._peg_._302 or 1590_._586_._peg_._896) or (1590_._586_._peg_._1110 or 1590_._586_._peg_._302 or 1590_._586_._peg_._896).
- H2O + 3-Methyl-2-oxobutanoate + 5-10-Methylenetetrahydrofolate <-> Tetrahydrofolate + 2-Dehydropantoate in the cytosol. 5,10-Methylenetetrahydrofolate:3-methyl-2-oxobutanoate hydroxymethyltransferase (EC 2.1.2.11), encoded by 1590_._586_._peg_._1049.
- CoA + apo-ACP -> Adenosine 3-5-bisphosphate + ACP in the cytosol. CoA:apo-[acyl-carrier-protein] pantetheinephosphotransferase (EC 2.7.8.-, 2.7.8.7), no gene assigned.